# Cardiolipin Biosynthesis CL(i-12:0/i-19:0/a-17:0/a-17:0) (SMP0053381, PW054289)

Organism: Homo sapiens
Category: Disease

## Summary
Cardiolipin (CL) is an important component of the inner mitochondrial membrane where it constitutes about 20% of the total lipid composition. It is essential for the optimal function of numerous enzymes that are involved in mitochondrial energy metabolism. (Wikipedia) Cardiolipin biosynthesis occurs mainly in the mitochondria, but there also exists an alternative synthesis route for CDP-diacylglycerol that takes place in the endoplasmic reticulum. This second route may supplement this pathway. All membrane-localized enzymes are coloured dark green in the image. First, dihydroxyacetone phosphate (or glycerone phosphate) from glycolysis is used by the cytosolic enzyme glycerol-3-phosphate dehydrogenase [NAD(+)] to synthesize sn-glycerol 3-phosphate. Second, the mitochondrial outer membrane enzyme glycerol-3-phosphate acyltransferase esterifies an acyl-group to the sn-1 position of sn-glycerol 3-phosphate to form 1-acyl-sn-glycerol 3-phosphate (lysophosphatidic acid or LPA). Third, the enzyme 1-acyl-sn-glycerol-3-phosphate acyltransferase converts LPA into phosphatidic acid (PA or 1,2-diacyl-sn-glycerol 3-phosphate) by esterifying an acyl-group to the sn-2 position of the glycerol backbone. PA is then transferred to the inner mitochondrial membrane to continue cardiolipin synthesis. Fourth, magnesium-dependent phosphatidate cytidylyltransferase catalyzes the conversion of PA into CDP-diacylglycerol. Fifth, CDP-diacylglycerol--glycerol-3-phosphate 3-phosphatidyltransferase synthesizes phosphatidylglycerophosphate (PGP). Sixth, phosphatidylglycerophosphatase and protein-tyrosine phosphatase dephosphorylates PGP to form phosphatidylglycerol (PG). Last, cardiolipin synthase catalyzes the synthesis of cardiolipin by transferring a phosphatidyl group from a second CDP-diacylglycerol to PG. It requires a divalent metal cation cofactor. Newly synthesized cardiolipins undergo remodeling, a process carried out by the enzyme tafazzin. A mutated tafazzin gene disrupts this post-synthetic remodeling and causes Barth syndrome (BTHS), an X-linked human disease (PMID: 16973164). BTHS patients seem to lack acyl specificity and consequently, many potential cardiolipin species can exist (PMID: 16226238).

## Reactions
1. NADH + Dihydroxyacetone phosphate + Hydrogen Ion => NAD + Glycerol 3-phosphate; enzyme: Glycerol-3-phosphate dehydrogenase [NAD(+)], cytoplasmic (GPD1)
2. Isododecanoyl-CoA + Glycerol 3-phosphate => Coenzyme A + LPA(i-12:0/0:0); enzyme: Glycerol-3-phosphate acyltransferase 1, mitochondrial (GPAM)
3. LPA(i-12:0/0:0) + Isononadecanoyl-CoA => Coenzyme A + PA(i-12:0/i-19:0); enzyme: 1-acyl-sn-glycerol-3-phosphate acyltransferase epsilon (AGPAT5)
4. Cytidine triphosphate + PA(i-12:0/i-19:0) => CDP-DG(i-12:0/i-19:0) + Pyrophosphate; enzyme: Phosphatidate cytidylyltransferase 2 (CDS2); EC 2.7.7.41
5. CDP-DG(i-12:0/i-19:0) + Glycerol 3-phosphate => Cytidine monophosphate + PGP(i-12:0/i-19:0); enzyme: CDP-diacylglycerol--glycerol-3-phosphate 3-phosphatidyltransferase, mitochondrial (PGS1); EC 2.7.8.5
6. Water + PGP(i-12:0/i-19:0) => PG(i-12:0/i-19:0) + Phosphate; enzyme: Phosphatidylglycerophosphatase and protein-tyrosine phosphatase 1 (PTPMT1)
7. CDP-DG(a-17:0/a-17:0) + PG(i-12:0/i-19:0) => Cytidine monophosphate + CL(i-12:0/i-19:0/a-17:0/a-17:0); enzyme: Cardiolipin synthase (CRLS1)

## Linked pathways
Glycolysis via Dihydroxyacetone phosphate

## Proteins
Phosphatidate cytidylyltransferase 2 (CDS2, O95674); Cardiolipin synthase (CRLS1, Q9UJA2); CDP-diacylglycerol--glycerol-3-phosphate 3-phosphatidyltransferase, mitochondrial (PGS1, Q32NB8); Glycerol-3-phosphate acyltransferase 1, mitochondrial (GPAM, Q9HCL2); Glycerol-3-phosphate dehydrogenase [NAD(+)], cytoplasmic (GPD1, P21695); Phosphatidylglycerophosphatase and protein-tyrosine phosphatase 1 (PTPMT1, Q8WUK0); 1-acyl-sn-glycerol-3-phosphate acyltransferase epsilon (AGPAT5, Q9NUQ2)

## Metabolites
CDP-DG(a-17:0/a-17:0); CDP-DG(i-12:0/i-19:0); CL(i-12:0/i-19:0/a-17:0/a-17:0); Coenzyme A; Cytidine monophosphate; Cytidine triphosphate; Dihydroxyacetone phosphate; Glycerol 3-phosphate; Hydrogen Ion; Isododecanoyl-CoA; Isononadecanoyl-CoA; LPA(i-12:0/0:0); NAD; NADH; PA(i-12:0/i-19:0); PG(i-12:0/i-19:0); PGP(i-12:0/i-19:0); Phosphate; Pyrophosphate; Water

## References
PMID 16678169, PMID 21173190, PMID 22409430, PMID 18238778, PMID 16460752, PMID 24549054, PMID 7772607, PMID 14702039, PMID 17974005